Cardiolipin Biosynthesis CL(a-13:0/i-17:0/i-16:0/i-24:0)[rac] (SMP0453322)

Organism: Homo sapiens
Category: Metabolite Pathway / Metabolic

Reactions among these elements:
1. Dihydroxyacetone phosphate + NADH => Glycerol 3-phosphate + NAD; enzyme: Glycerol-3-phosphate dehydrogenase [NAD(+)], cytoplasmic (GPD1)
2. Anteisotridecanoyl-CoA + Glycerol 3-phosphate => Coenzyme A + LysoPA(a-13:0/0:0); enzyme: Glycerol-3-phosphate acyltransferase (GPAM)
3. LysoPA(a-13:0/0:0) + Isoheptadecanoyl-CoA => PA(a-13:0/i-17:0) + Coenzyme A; enzyme: 1-Acyl-sn-glycerol-3-phosphate acyltransferase epsilon (AGPAT5)
4. Cytidine triphosphate + PA(a-13:0/i-17:0) => Pyrophosphate + CDP-DG(a-13:0/i-17:0); enzyme: Phosphatidate cytidylyltransferase 2 (CDS2)
5. CDP-DG(a-13:0/i-17:0) + Glycerol 3-phosphate => PGP(a-13:0/i-17:0) + Cytidine monophosphate; enzyme: CDP-diacylglycerol--glycerol-3-phosphate 3-phosphatidyltransferase, mitochondrial (PGS1)

Proteins:
Glycerol-3-phosphate dehydrogenase [NAD(+)], cytoplasmic (GPD1, P21695); 1-Acyl-sn-glycerol-3-phosphate acyltransferase epsilon (AGPAT5, Q9NUQ2); Phosphatidate cytidylyltransferase 2 (CDS2, O95674); CDP-diacylglycerol--glycerol-3-phosphate 3-phosphatidyltransferase, mitochondrial (PGS1, Q32NB8); Phosphatidylglycerophosphatase and protein-tyrosine phosphatase 1 (PTPMT1, Q8WUK0); Cardiolipin synthase (CRLS1, Q9UJA2); Glycerol-3-phosphate acyltransferase

Genes in the diagram:
GPAM

Metabolites:
Anteisotridecanoyl-CoA; CDP-DG(a-13:0/i-17:0); CDP-DG(i-16:0/i-24:0); Coenzyme A; Cytidine monophosphate; Cytidine triphosphate; Dihydroxyacetone phosphate; Glycerol 3-phosphate; Hydrogen Ion; Isoheptadecanoyl-CoA; LysoPA(a-13:0/0:0); NAD; NADH; PA(a-13:0/i-17:0); PG(16:0/16:0); PGP(a-13:0/i-17:0); Phosphate; Pyrophosphate; Water

Description:
Cardiolipin (CL) is an important component of the inner mitochondrial membrane where it constitutes about 20% of the total lipid composition. It is essential for the optimal function of numerous enzymes that are involved in mitochondrial energy metabolism (Wikipedia). Cardiolipin biosynthesis occurs mainly in the mitochondria, but there also exists an alternative synthesis route for CDP-diacylglycerol that takes place in the endoplasmic reticulum. This second route may supplement this pathway. All membrane-localized enzymes are coloured dark green in the image. First, dihydroxyacetone phosphate (or glycerone phosphate) from glycolysis is used by the cytosolic enzyme glycerol-3-phosphate dehydrogenase [NAD(+)] to synthesize sn-glycerol 3-phosphate. Second, the mitochondrial outer membrane enzyme glycerol-3-phosphate acyltransferase esterifies an acyl-group to the sn-1 position of sn-glycerol 3-phosphate to form 1-acyl-sn-glycerol 3-phosphate (lysophosphatidic acid or LPA). Third, the enzyme 1-acyl-sn-glycerol-3-phosphate acyltransferase converts LPA into phosphatidic acid (PA or 1,2-diacyl-sn-glycerol 3-phosphate) by esterifying an acyl-group to the sn-2 position of the glycerol backbone. PA is then transferred to the inner mitochondrial membrane to continue cardiolipin synthesis. Fourth, magnesium-dependent phosphatidate cytidylyltransferase catalyzes the conversion of PA into CDP-diacylglycerol. Fifth, CDP-diacylglycerol--glycerol-3-phosphate 3-phosphatidyltransferase synthesizes phosphatidylglycerophosphate (PGP). Sixth, phosphatidylglycerophosphatase and protein-tyrosine phosphatase dephosphorylates PGP to form phosphatidylglycerol (PG). Last, cardiolipin synthase catalyzes the synthesis of cardiolipin by transferring a phosphatidyl group from a second CDP-diacylglycerol to PG. It requires a divalent metal cation cofactor.

References:
PMID 16678169, PMID 21173190, PMID 22409430, PMID 18238778, PMID 16460752, PMID 24549054, PMID 7772607, PMID 14702039, PMID 17974005